S2_minglc_871_04-11-2021 (andreas-wagner-uzh/community-assembly-2022): Ubiquinone and other terpenoid-quinone biosynthesis
Organism: an organism or community that the file does not name
3 reactions.
The model file names no subsystems; reactions are grouped by the subsystem or pathway that their identifiers have in BiGG, VMH, KEGG or MetaCyc, so a group may be only a fragment of its pathway.

- NADPH + O2 + H+ + 2-Octaprenylphenol => H2O + NADP + 2-Octaprenyl-6-hydroxyphenol in the cytosol. rxn03394, no gene assigned.
- NADPH + O2 + H+ + cinnm => H2O + NADP + 4-Coumarate in the cytosol. trans-cinnamate,NADPH:oxygen oxidoreductase (4-hydroxylating), no gene assigned.
- HPL => H2O + 4-Coumarate in the cytosol. 4-hydroxycinnamate formation, no gene assigned.